AGORA2 Bacteroides sp 3 1 19: Urea cycle
Organism: Bacteroides sp 3 1 19
6 reactions and 7 genes.

- Acetyl-CoA + L-glutamate -> N-acetyl-L-glutamate(2-) + CoA + H+ in the cytosol. N-acetylglutamate synthase (EC 2.3.1.1), encoded by 469592.4.3907_3.peg.
- N(2)-acetyl-L-ornithine + H2O <-> Acetate + Ornithine in the cytosol. Acetylornithine deacetylase, reversible (EC 3.5.1.14, 3.5.1.16), encoded by 469592.4.3904_8.peg.
- Carbamoyl phosphate + Ornithine <-> L-citrulline + H+ + phosphate in the cytosol. ornithine carbamoyltransferase (EC 2.1.3.3), encoded by 469592.4.2089_22.peg.
- 2-acetamido-5-oxopentanoate + NADP+ + phosphate <-> N-acetyl-L-gamma-glutamyl phosphate(3-) + H+ + NADPH in the cytosol. N-acetyl-g-glutamyl-phosphate reductase (EC 1.2.1.38), encoded by 469592.4.3765_5.peg.
- L-arginine + H2O -> Ornithine + Urea in the cytosol. Arginase (EC 3.5.3.1), encoded by 469592.4.peg.1145 or 469592.4.peg.3131 or 469592.4.peg.381.
- L-Glutamate 5-semialdehyde -> 1-Pyrroline-5-carboxylate + H2O + H+ in the cytosol. L-Glutamate 5-Semialdehyde Dehydratase (Spontaneous), no gene assigned.